Nucleotide Salvage Pathway in Escherichia coli (genome 562.15197)
Subsystem of BiGGr 562_15197, a genome-scale metabolic model of Escherichia coli (genome 562.15197). It holds 150 reactions and 97 genes.

reaction | equation | compartment | EC | gene rule | PMID
ADPRDP_1: ADPribose diphosphatase | ADP-D-ribose(2-) + H2O → adenosine 5'-monophosphate(2-) + 2 hydron + D-ribofuranose 5-phosphate(2-) | cytosol | - | JPFOGHPK_02706 or JPFOGHPK_03056 | -
ADK4: adentylate kinase (ITP) | adenosine 5'-monophosphate(2-) + ITP(4-) ⇌ ADP(3-) + IDP(3-) | cytosol | - | JPFOGHPK_00165 | -
NDPK5: nucleoside-diphosphate kinase (ATP:dGDP) | ATP(4-) + dGDP(3-) ⇌ ADP(3-) + dGTP(4-) | cytosol | 2.7.4.6 | JPFOGHPK_00165 or JPFOGHPK_03741 | -
NDPK6: nucleoside-diphosphate kinase (ATP:dUDP) | ATP(4-) + dUDP(3-) ⇌ ADP(3-) + dUTP(4-) | cytosol | 2.7.4.6 | JPFOGHPK_00165 or JPFOGHPK_03741 | -
NDPK8: nucleoside-diphosphate kinase (ATP:dADP) | ATP(4-) + dADP(3-) ⇌ ADP(3-) + dATP(4-) | cytosol | 2.7.4.6 | JPFOGHPK_00165 or JPFOGHPK_03741 | -
__Ecoli_panGEMs__RNDR1: Ribonucleoside-diphosphate reductase (ADP) | Reduced thioredoxin + ADP(3-) → Oxidized thioredoxin + dADP(3-) + H2O | cytosol | - | (JPFOGHPK_03627 and (JPFOGHPK_04048 and JPFOGHPK_04047)) or (JPFOGHPK_02306 and (JPFOGHPK_04048 and JPFOGHPK_04047)) | -
DADK: deoxyadenylate kinase | ATP(4-) + 2'-deoxyadenosine 5'-monophosphate(2-) ⇌ ADP(3-) + dADP(3-) | cytosol | 2.7.4.11, 2.7.4.13, 2.7.4.3 | JPFOGHPK_00165 | -
UMPK: UMP kinase | ATP(4-) + uridine 5'-monophosphate(2-) ⇌ ADP(3-) + UDP(3-) | cytosol | 2.7.4.14, 2.7.4.22, 2.7.4.4 | JPFOGHPK_00733 or JPFOGHPK_05008 | -
NDPK7: nucleoside-diphosphate kinase (ATP:dCDP) | ATP(4-) + dCDP(3-) ⇌ ADP(3-) + dCTP(4-) | cytosol | 2.7.4.6 | JPFOGHPK_00165 or JPFOGHPK_03741 | -
ADK1: adenylate kinase | adenosine 5'-monophosphate(2-) + ATP(4-) ⇌ 2 ADP(3-) | cytosol | 2.7.4.3 | JPFOGHPK_00165 | -
NDPK2: nucleoside-diphosphate kinase (ATP:UDP) | ATP(4-) + UDP(3-) ⇌ ADP(3-) + UTP(4-) | cytosol | 2.7.4.6 | JPFOGHPK_00165 or JPFOGHPK_03741 | -
NDPK3: nucleoside-diphosphate kinase (ATP:CDP) | ATP(4-) + CDP(3-) ⇌ ADP(3-) + CTP(4-) | cytosol | 2.7.4.6 | JPFOGHPK_03741 or JPFOGHPK_00165 | -
NDPK4: nucleoside-diphosphate kinase (ATP:dTDP) | ATP(4-) + dTDP(3-) ⇌ ADP(3-) + dTTP(4-) | cytosol | 2.7.4.6 | JPFOGHPK_00165 or JPFOGHPK_03741 | -
DGK1: deoxyguanylate kinase (dGMP:ATP) | ATP(4-) + 2'-deoxyguanosine 5'-monophosphate(2-) ⇌ ADP(3-) + dGDP(3-) | cytosol | 2.7.4.12, 2.7.4.13, 2.7.4.8 | JPFOGHPK_02441 | -
DTMPK: dTMP kinase | ATP(4-) + dTMP(2-) ⇌ ADP(3-) + dTDP(3-) | cytosol | 2.7.4.12, 2.7.4.13, 2.7.4.9 | JPFOGHPK_00898 | -
NDPK1: nucleoside-diphosphate kinase (ATP:GDP) | ATP(4-) + GDP(3-) ⇌ ADP(3-) + GTP(4-) | cytosol | 2.7.4.6 | JPFOGHPK_00165 or JPFOGHPK_03741 | -
ADK3: adentylate kinase (GTP) | adenosine 5'-monophosphate(2-) + GTP(4-) ⇌ ADP(3-) + GDP(3-) | cytosol | 2.7.4.10, 2.7.4.4 | JPFOGHPK_00165 | -
CYTK1: cytidylate kinase (CMP) | ATP(4-) + cytidine 5'-monophosphate(2-) ⇌ ADP(3-) + CDP(3-) | cytosol | 2.7.4.14, 2.7.4.25 | JPFOGHPK_00733 | -
CYTK2: cytidylate kinase (dCMP) | ATP(4-) + 2'-deoxycytosine 5'-monophosphate(2-) ⇌ ADP(3-) + dCDP(3-) | cytosol | 2.7.4.13, 2.7.4.14, 2.7.4.25 | JPFOGHPK_00733 | -
GK1: guanylate kinase (GMP:ATP) | ATP(4-) + guanosine 5'-monophosphate(2-) ⇌ ADP(3-) + GDP(3-) | cytosol | 2.7.4.8 | JPFOGHPK_02441 | -
__Ecoli_panGEMs__RNDR1b: Ribonucleoside-diphosphate reductase (ADP) (glutaredoxin) | Glutaredoxin (reduced) + ADP(3-) → Glutaredoxin (oxidized) + dADP(3-) + H2O | cytosol | - | ((JPFOGHPK_03574 and JPFOGHPK_03573) and JPFOGHPK_00865) or ((JPFOGHPK_03574 and JPFOGHPK_03573) and JPFOGHPK_02477) or (JPFOGHPK_00569 and (JPFOGHPK_03574 and JPFOGHPK_03573)) or ((JPFOGHPK_03574 and JPFOGHPK_03573) and JPFOGHPK_01472) | -
NDP3: nucleoside-diphosphatase (GDP) | GDP(3-) + H2O → guanosine 5'-monophosphate(2-) + hydron + phosphate | cytosol | 3.6.1.42, 3.6.1.5, 3.6.1.6 | JPFOGHPK_00934 or JPFOGHPK_02473 | -
NTD9: 5'-nucleotidase (GMP) | guanosine 5'-monophosphate(2-) + H2O → guanosine + phosphate | cytosol | 3.1.3.5 | JPFOGHPK_03485 or JPFOGHPK_02704 or JPFOGHPK_00344 | -
PUNP3: purine-nucleoside phosphorylase (Guanosine) | guanosine + phosphate ⇌ guanine + alpha-D-ribose 1-phosphate(2-) | cytosol | 2.4.2.1, 2.4.2.15 | JPFOGHPK_03887 or JPFOGHPK_04810 | -
GUAD_1: guanine deaminase | guanine + H2O + hydron → ammonium + 7H-xanthine | cytosol | 3.5.4.3 | JPFOGHPK_03330 | -
XPPT: xanthine phosphoribosyltransferase | 5-O-phosphonato-alpha-D-ribofuranosyl diphosphate(5-) + 7H-xanthine → diphosphate(3-) + 5'-xanthylate(2-) | cytosol | 2.4.2.22, 2.4.2.8 | JPFOGHPK_05115 | -
NNATr: nicotinate-nucleotide adenylyltransferase | ATP(4-) + hydron + nicotinate D-ribonucleotide(2-) ⇌ deamido-NAD(2-) + diphosphate(3-) | cytosol | 2.7.7.1, 2.7.7.18 | JPFOGHPK_00313 | -
NTD10: 5'-nucleotidase (XMP) | H2O + 5'-xanthylate(2-) → phosphate + xanthosine | cytosol | 3.1.3.5 | JPFOGHPK_03485 | -
PUNP7: purine-nucleoside phosphorylase (Xanthosine) | phosphate + xanthosine ⇌ alpha-D-ribose 1-phosphate(2-) + 7H-xanthine | cytosol | 2.4.2.-, 2.4.2.1 | JPFOGHPK_03887 | -
PYNP2r: pyrimidine-nucleoside phosphorylase (uracil) | phosphate + uridine ⇌ alpha-D-ribose 1-phosphate(2-) + uracil | cytosol | 2.4.2.2, 2.4.2.3 | JPFOGHPK_02239 | -
PUNP1: purine-nucleoside phosphorylase (Adenosine) | adenosine + phosphate ⇌ adenine + alpha-D-ribose 1-phosphate(2-) | cytosol | 2.4.2.1 | JPFOGHPK_04810 | -
PUNP2_1: purine-nucleoside phosphorylase (Deoxyadenosine) | 2'-deoxyadenosine + phosphate ⇌ 2-deoxy-alpha-D-ribose 1-phosphate(2-) + adenine | cytosol | - | JPFOGHPK_04810 | -
DURIPP_1: deoxyuridine phosphorylase | 2'-deoxyuridine + phosphate ⇌ 2-deoxy-alpha-D-ribose 1-phosphate(2-) + uracil | cytosol | - | JPFOGHPK_04808 or JPFOGHPK_04810 | -
TMDPP: thymidine phosphorylase | phosphate + thymidine ⇌ 2-deoxy-alpha-D-ribose 1-phosphate(2-) + thymine | cytosol | 2.4.2.2, 2.4.2.4 | JPFOGHPK_04808 | -
PUNP6: purine-nucleoside phosphorylase (Deoxyinosine) | 2'-deoxyinosine + phosphate ⇌ 2-deoxy-alpha-D-ribose 1-phosphate(2-) + hypoxanthine | cytosol | 2.4.2.1, 2.4.2.4 | JPFOGHPK_04810 or JPFOGHPK_03887 | -
PUNP4: purine-nucleoside phosphorylase (Deoxyguanosine) | 2'-deoxyguanosine + phosphate ⇌ 2-deoxy-alpha-D-ribose 1-phosphate(2-) + guanine | cytosol | 2.4.2.1, 2.4.2.4 | JPFOGHPK_03887 or JPFOGHPK_04810 | -
GUAPRT: guanine phosphoribosyltransferase | guanine + 5-O-phosphonato-alpha-D-ribofuranosyl diphosphate(5-) → guanosine 5'-monophosphate(2-) + diphosphate(3-) | cytosol | 2.4.2.22, 2.4.2.7, 2.4.2.8 | JPFOGHPK_04959 or JPFOGHPK_05115 | -
HXPRT: hypoxanthine phosphoribosyltransferase (Hypoxanthine) | hypoxanthine + 5-O-phosphonato-alpha-D-ribofuranosyl diphosphate(5-) → IMP(2-) + diphosphate(3-) | cytosol | 2.4.2.8 | JPFOGHPK_05115 or JPFOGHPK_04959 | -
NTD11: 5'-nucleotidase (IMP) | H2O + IMP(2-) → inosine + phosphate | cytosol | 3.1.3.5, 3.1.3.99 | JPFOGHPK_03485 or JPFOGHPK_02704 | -
PUNP5: purine-nucleoside phosphorylase (Inosine) | inosine + phosphate ⇌ hypoxanthine + alpha-D-ribose 1-phosphate(2-) | cytosol | 2.4.2.1, 2.4.2.15 | JPFOGHPK_03887 or JPFOGHPK_04810 | -
HXAND: hypoxanthine dehydrogenase | H2O + hypoxanthine + NAD(1-) → hydron + NADH(2-) + 7H-xanthine | cytosol | 1.17.1.4 | JPFOGHPK_03347 and JPFOGHPK_03346 and JPFOGHPK_03345 | -
ADA: Adenosine deaminase | adenosine + H2O + hydron → inosine + ammonium | cytosol | 3.5.4.4 | JPFOGHPK_01442 | -
INSK: insosine kinase | ATP(4-) + inosine → ADP(3-) + hydron + IMP(2-) | cytosol | 2.7.1.73 | JPFOGHPK_00168 | -
DADA: Deoxyadenosine deaminase | 2'-deoxyadenosine + H2O + hydron → 2'-deoxyinosine + ammonium | cytosol | 3.5.4.4 | JPFOGHPK_01442 | -
ADD: adenine deaminase | adenine + H2O + hydron → hypoxanthine + ammonium | cytosol | 3.5.4.2 | JPFOGHPK_02412 | -
CYTD: cytidine deaminase | cytidine + H2O + hydron → ammonium + uridine | cytosol | 3.5.4.5 | JPFOGHPK_04142 | -
URIK1_1: uridine kinase (ATP:Uridine) | ATP(4-) + uridine → ADP(3-) + hydron + uridine 5'-monophosphate(2-) | cytosol | - | JPFOGHPK_02038 | -
DCYTD: deoxycytidine deaminase | 2'-deoxycytidine + H2O + hydron → 2'-deoxyuridine + ammonium | cytosol | 3.5.4.5 | JPFOGHPK_04142 | -
DURIK1: deoxyuridine kinase (ATP:Deoxyuridine) | ATP(4-) + 2'-deoxyuridine → ADP(3-) + dUMP(2-) + hydron | cytosol | 2.7.1.145, 2.7.1.21 | JPFOGHPK_01117 | -
TMDS: thymidylate synthase | dUMP(2-) + (6R)-5,10-methylenetetrahydrofolate(2-) → dihydrofolate(2-) + dTMP(2-) | cytosol | 2.1.1.45 | JPFOGHPK_03369 | -
NTD5: 5'-nucleotidase (dTMP) | dTMP(2-) + H2O → phosphate + thymidine | cytosol | 3.1.3.35, 3.1.3.5, 3.1.3.89 | JPFOGHPK_03485 or JPFOGHPK_04799 or JPFOGHPK_03993 | -
TMDK1: thymidine kinase (ATP:thymidine) | ATP(4-) + thymidine → ADP(3-) + dTMP(2-) + hydron | cytosol | 2.7.1.145, 2.7.1.21 | JPFOGHPK_01117 | -
DCTPD: dCTP deaminase | dCTP(4-) + H2O + hydron → dUTP(4-) + ammonium | cytosol | 3.5.4.13 | JPFOGHPK_02037 | -
DUTPDP: dUTP diphosphatase | dUTP(4-) + H2O → dUMP(2-) + hydron + diphosphate(3-) | cytosol | 3.6.1.-, 3.6.1.23, 3.6.1.9 | JPFOGHPK_02448 or JPFOGHPK_04031 | -
NTD1: 5'-nucleotidase (dUMP) | dUMP(2-) + H2O → 2'-deoxyuridine + phosphate | cytosol | 3.1.3.5, 3.1.3.89 | JPFOGHPK_03485 or JPFOGHPK_04799 or JPFOGHPK_03993 | -
CSND: Cytosine deaminase | cytosine + H2O + hydron → ammonium + uracil | cytosol | 3.5.4.1 | JPFOGHPK_05187 | -
UPPRT: uracil phosphoribosyltransferase | 5-O-phosphonato-alpha-D-ribofuranosyl diphosphate(5-) + uracil → diphosphate(3-) + uridine 5'-monophosphate(2-) | cytosol | 2.4.2.9 | JPFOGHPK_03817 | -
NTD2: 5'-nucleotidase (UMP) | H2O + uridine 5'-monophosphate(2-) → phosphate + uridine | cytosol | 3.1.3.5 | JPFOGHPK_03485 or JPFOGHPK_04799 or JPFOGHPK_00344 | -
URIK2: uridine kinase (GTP:Uridine) | GTP(4-) + uridine → GDP(3-) + hydron + uridine 5'-monophosphate(2-) | cytosol | 2.7.1.48 | JPFOGHPK_02038 | -
__Ecoli_panGEMs__RNDR2b: Ribonucleoside-diphosphate reductase (GDP) (glutaredoxin) | Glutaredoxin (reduced) + GDP(3-) → Glutaredoxin (oxidized) + dGDP(3-) + H2O | cytosol | - | (JPFOGHPK_00569 and (JPFOGHPK_03574 and JPFOGHPK_03573)) or ((JPFOGHPK_03574 and JPFOGHPK_03573) and JPFOGHPK_00865) or ((JPFOGHPK_03574 and JPFOGHPK_03573) and JPFOGHPK_01472) or ((JPFOGHPK_03574 and JPFOGHPK_03573) and JPFOGHPK_02477) | -
__Ecoli_panGEMs__RNDR2: Ribonucleoside-diphosphate reductase (GDP) | Reduced thioredoxin + GDP(3-) → Oxidized thioredoxin + dGDP(3-) + H2O | cytosol | - | (JPFOGHPK_02306 and (JPFOGHPK_04048 and JPFOGHPK_04047)) or (JPFOGHPK_03627 and (JPFOGHPK_04048 and JPFOGHPK_04047)) | -
PYK3: Pyruvate Kinase (Anaerobic, GTP forming) | GDP(3-) + hydron + phosphonatoenolpyruvate → GTP(4-) + pyruvate | cytosol | 2.7.1.40 | JPFOGHPK_01668 | -
CYTDK2_1: cytidine kinase (GTP) | cytidine + GTP(4-) → cytidine 5'-monophosphate(2-) + GDP(3-) + hydron | cytosol | - | JPFOGHPK_02038 | -
NTD4: 5'-nucleotidase (CMP) | cytidine 5'-monophosphate(2-) + H2O → cytidine + phosphate | cytosol | 3.1.3.5, 3.1.3.91 | JPFOGHPK_03485 or JPFOGHPK_00344 | -
CYTDK1: cytidine kinase (ATP) | ATP(4-) + cytidine → ADP(3-) + cytidine 5'-monophosphate(2-) + hydron | cytosol | 2.7.1.213, 2.7.1.48 | JPFOGHPK_02038 | -
CMPN: CMP nucleosidase | cytidine 5'-monophosphate(2-) + H2O → cytosine + D-ribofuranose 5-phosphate(2-) | cytosol | 3.2.2.10 | - | -
DURADx: dihydrouracil dehydrogenase (NAD) | 5,6-dihydrouracil + NAD(1-) ⇌ hydron + NADH(2-) + uracil | cytosol | 1.3.1.1 | JPFOGHPK_04138 and JPFOGHPK_04139 | -
3AMACHYD: 3-aminoacrylate hydrolase | (Z)-3-aminoacrylate + H2O + hydron → 3-oxopropanoate + ammonium | cytosol | 3.5.1.- | JPFOGHPK_00816 | -
MSAR: malonic semialdehyde reductase | hydron + 3-oxopropanoate + NADPH(4-) → 3-hydroxypropionate + NADP(3-) | cytosol | 1.1.1.-, 1.1.1.298 | JPFOGHPK_00815 or JPFOGHPK_01391 | -
__Ecoli_panGEMs__RNTR1c2: Ribonucleoside-triphosphate reductase (ATP) (flavodoxin) | 2 Flavodoxin reduced + ATP(4-) + 2 hydron → 2 Flavodoxin semi oxidized + dATP(4-) + H2O | cytosol | - | (JPFOGHPK_04252 and JPFOGHPK_00362 and JPFOGHPK_04614 and JPFOGHPK_04613) or (JPFOGHPK_04252 and JPFOGHPK_03318 and JPFOGHPK_04614 and JPFOGHPK_04613) or (JPFOGHPK_00362 and JPFOGHPK_04614) or (JPFOGHPK_03318 and JPFOGHPK_04614) | -
NTPP5: Nucleoside triphosphate pyrophosphorylase (datp) | dATP(4-) + H2O → 2'-deoxyadenosine 5'-monophosphate(2-) + hydron + diphosphate(3-) | cytosol | 3.6.1.19, 3.6.1.9 | JPFOGHPK_01681 or JPFOGHPK_03447 | -
NTD6: 5'-nucleotidase (dAMP) | 2'-deoxyadenosine 5'-monophosphate(2-) + H2O → 2'-deoxyadenosine + phosphate | cytosol | 3.1.3.5, 3.1.3.89 | JPFOGHPK_03485 or JPFOGHPK_03993 | -
__Ecoli_panGEMs__RNTR2c2: Ribonucleoside-triphosphate reductase (GTP) (flavodoxin) | 2 Flavodoxin reduced + GTP(4-) + 2 hydron → 2 Flavodoxin semi oxidized + dGTP(4-) + H2O | cytosol | - | (JPFOGHPK_04252 and JPFOGHPK_03318 and JPFOGHPK_04614 and JPFOGHPK_04613) or (JPFOGHPK_03318 and JPFOGHPK_04614) or (JPFOGHPK_04252 and JPFOGHPK_00362 and JPFOGHPK_04614 and JPFOGHPK_04613) or (JPFOGHPK_00362 and JPFOGHPK_04614) | -
NTPP1: Nucleoside triphosphate pyrophosphorylase (dgtp) | dGTP(4-) + H2O → 2'-deoxyguanosine 5'-monophosphate(2-) + hydron + diphosphate(3-) | cytosol | 3.6.1.-, 3.6.1.19, 3.6.1.9 | JPFOGHPK_04930 or JPFOGHPK_03447 | -
NTD8: 5'-nucleotidase (dGMP) | 2'-deoxyguanosine 5'-monophosphate(2-) + H2O → 2'-deoxyguanosine + phosphate | cytosol | 3.1.3.5, 3.1.3.89 | JPFOGHPK_03485 or JPFOGHPK_03993 or JPFOGHPK_02704 | -
__Ecoli_panGEMs__RNTR3c2: Ribonucleoside-triphosphate reductase (CTP) (flavodoxin) | 2 Flavodoxin reduced + CTP(4-) + 2 hydron → 2 Flavodoxin semi oxidized + dCTP(4-) + H2O | cytosol | - | (JPFOGHPK_04252 and JPFOGHPK_00362 and JPFOGHPK_04614 and JPFOGHPK_04613) or (JPFOGHPK_04252 and JPFOGHPK_03318 and JPFOGHPK_04614 and JPFOGHPK_04613) or (JPFOGHPK_03318 and JPFOGHPK_04614) or (JPFOGHPK_00362 and JPFOGHPK_04614) | -
NTPP3: Nucleoside triphosphate pyrophosphorylase (dctp) | dCTP(4-) + H2O → 2'-deoxycytosine 5'-monophosphate(2-) + hydron + diphosphate(3-) | cytosol | 3.6.1.12, 3.6.1.65, 3.6.1.9 | JPFOGHPK_04031 or JPFOGHPK_03447 or JPFOGHPK_01578 | -
NTD3: 5'-nucleotidase (dCMP) | 2'-deoxycytosine 5'-monophosphate(2-) + H2O → 2'-deoxycytidine + phosphate | cytosol | 3.1.3.5, 3.1.3.89 | JPFOGHPK_03485 or JPFOGHPK_03993 | -
__Ecoli_panGEMs__RNTR4c2: Ribonucleoside-triphosphate reductase (UTP) (flavodoxin) | 2 Flavodoxin reduced + 2 hydron + UTP(4-) → 2 Flavodoxin semi oxidized + dUTP(4-) + H2O | cytosol | - | (JPFOGHPK_04252 and JPFOGHPK_00362 and JPFOGHPK_04614 and JPFOGHPK_04613) or (JPFOGHPK_04252 and JPFOGHPK_03318 and JPFOGHPK_04614 and JPFOGHPK_04613) or (JPFOGHPK_00362 and JPFOGHPK_04614) or (JPFOGHPK_03318 and JPFOGHPK_04614) | -
PYK4: Pyruvate Kinase (Anaerobic, CTP forming) | CDP(3-) + hydron + phosphonatoenolpyruvate → CTP(4-) + pyruvate | cytosol | 2.7.1.40 | JPFOGHPK_01668 | -
NTPP4: Nucleoside triphosphate pyrophosphorylase (ctp) | CTP(4-) + H2O → cytidine 5'-monophosphate(2-) + hydron + diphosphate(3-) | cytosol | 3.6.1.65, 3.6.1.8, 3.6.1.9 | JPFOGHPK_01578 or JPFOGHPK_03447 | -
AP4AS: Ap4A synthetase | 2 ATP(4-) + hydron → P(1),P(4)-bis(5'-adenosyl) tetraphosphate(4-) + diphosphate(3-) | cytosol | 2.7.7 | JPFOGHPK_04499 | -
AP4AH: Ap4A hydrolase | P(1),P(4)-bis(5'-adenosyl) tetraphosphate(4-) + H2O → 2 ADP(3-) + 2 hydron | cytosol | 3.6.1.41 | JPFOGHPK_04879 | -
PYK2: Pyruvate Kinase (Anaerobic, UTP forming) | hydron + phosphonatoenolpyruvate + UDP(3-) → pyruvate + UTP(4-) | cytosol | 2.7.1.40 | JPFOGHPK_01668 | -
NTPP8: Nucleoside triphosphate pyrophosphorylase (utp) | H2O + UTP(4-) → hydron + diphosphate(3-) + uridine 5'-monophosphate(2-) | cytosol | 3.6.1.8, 3.6.1.9 | JPFOGHPK_03447 or JPFOGHPK_02857 | -
PYK6: Pyruvate Kinase (Anaerobic, dTTP forming) | dTDP(3-) + hydron + phosphonatoenolpyruvate → dTTP(4-) + pyruvate | cytosol | - | JPFOGHPK_01668 | -
NTPP7: Nucleoside triphosphate pyrophosphorylase (dttp) | dTTP(4-) + H2O → dTMP(2-) + hydron + diphosphate(3-) | cytosol | 3.6.1.19, 3.6.1.9 | JPFOGHPK_03447 or JPFOGHPK_04031 or JPFOGHPK_02857 | -
PYROX: pyrimidine oxygenase | hydron + NADH(2-) + dioxygen + uracil → NAD(1-) + ureidoperacrylic acid | cytosol | - | JPFOGHPK_00814 and JPFOGHPK_00819 | -
XAND: xanthine dehydrogenase | H2O + NAD(1-) + 7H-xanthine → hydron + NADH(2-) + 7H-purine-2,6,8-triol | cytosol | 1.17.1.4 | JPFOGHPK_03347 and JPFOGHPK_03346 and JPFOGHPK_03345 | -
DATPHs: dATP amine hydrolysis (spontaneous) | dATP(4-) + H2O + hydron → dITP(4-) + ammonium | cytosol | - | GAP | -
NTPP10: Nucleoside triphosphate pyrophosphorylase (ditp) | dITP(4-) + H2O → 2'-deoxyinosine 5'-phosphate(2-) + hydron + diphosphate(3-) | cytosol | 3.6.1.-, 3.6.1.66 | JPFOGHPK_03256 | -
NTD12: 5'-nucleotidase (dIMP) | 2'-deoxyinosine 5'-phosphate(2-) + H2O → 2'-deoxyinosine + phosphate | cytosol | - | JPFOGHPK_03485 or JPFOGHPK_03993 or JPFOGHPK_02704 | -
ATPHs: ATP amine hydrolysis (spontaneous) | ATP(4-) + H2O + hydron → ITP(4-) + ammonium | cytosol | 3.5.4.17, 3.5.4.18 | GAP | -
NTPP9_1: Nucleoside triphosphate pyrophosphorylase (itp) | H2O + ITP(4-) → hydron + IMP(2-) + diphosphate(3-) | cytosol | - | JPFOGHPK_03256 | -
GTPHs: GTP amine hydrolysis (spontaneous) | GTP(4-) + H2O + hydron → ammonium + XTP(4-) | cytosol | - | GAP | -
NTPP11_1: Nucleoside triphosphate pyrophosphorylase (xtp) | H2O + XTP(4-) → hydron + diphosphate(3-) + 5'-xanthylate(2-) | cytosol | - | JPFOGHPK_03256 | -
CBMD: carbamate deaminase | carbamate + 2 hydron → CO2 + ammonium | cytosol | 3.5.1.110, 4.2.1.104 | GAP | -
NTP12: nucleoside-triphosphatase (XTP) | H2O + XTP(4-) → hydron + phosphate + XDP(3-) | cytosol | 3.6.1 | JPFOGHPK_04820 | -
NTP10: nucleoside-triphosphatase (ITP) | H2O + ITP(4-) → hydron + IDP(3-) + phosphate | cytosol | 3.6.1, 3.6.1.5 | JPFOGHPK_04532 or JPFOGHPK_04820 | -
NTP11: nucleoside-triphosphatase (dITP) | dITP(4-) + H2O → 2'-deoxyinosine 5'-diphosphate(3-) + hydron + phosphate | cytosol | - | JPFOGHPK_04820 | -
POAACR: peroxyaminoacrylate reductase | NADH(2-) + (Z)-3-aminoperacrylic acid → (Z)-3-aminoacrylate + H2O + NAD(1-) | cytosol | - | JPFOGHPK_00817 | -
URACPAH: peroxyureidoacrylate hydrolase | H2O + ureidoperacrylic acid → carbamate + hydron + (Z)-3-aminoperacrylic acid | cytosol | 3.5.1.110 | JPFOGHPK_00818 | -
NTP5: nucleoside-triphosphatase (CTP) | CTP(4-) + H2O → CDP(3-) + hydron + phosphate | cytosol | 3.6.1.15, 3.6.1.5 | JPFOGHPK_04532 | -
CDPPH: nucleoside-diphosphatase (CDP) | CDP(3-) + H2O → cytidine 5'-monophosphate(2-) + hydron + phosphate | cytosol | 3.6.1.5, 3.6.1.6 | JPFOGHPK_02473 | -
__Ecoli_panGEMs__RNDR3: Ribonucleoside-diphosphate reductase (CDP) | Reduced thioredoxin + CDP(3-) → Oxidized thioredoxin + dCDP(3-) + H2O | cytosol | - | (JPFOGHPK_02306 and (JPFOGHPK_04048 and JPFOGHPK_04047)) or (JPFOGHPK_03627 and (JPFOGHPK_04048 and JPFOGHPK_04047)) | -
__Ecoli_panGEMs__RNDR3b: Ribonucleoside-diphosphate reductase (CDP) (glutaredoxin) | Glutaredoxin (reduced) + CDP(3-) → Glutaredoxin (oxidized) + dCDP(3-) + H2O | cytosol | - | (JPFOGHPK_00569 and (JPFOGHPK_03574 and JPFOGHPK_03573)) or ((JPFOGHPK_03574 and JPFOGHPK_03573) and JPFOGHPK_02477) or ((JPFOGHPK_03574 and JPFOGHPK_03573) and JPFOGHPK_00865) or ((JPFOGHPK_03574 and JPFOGHPK_03573) and JPFOGHPK_01472) | -
NTPTP1: Nucleoside triphosphate tripolyhydrolase | dGTP(4-) + H2O → 2'-deoxyguanosine + triphosphate(4-) | cytosol | 3.1.5.1 | JPFOGHPK_04999 | -
NTPP2_1: Nucleoside triphosphate pyrophosphorylase (gtp) | GTP(4-) + H2O → guanosine 5'-monophosphate(2-) + hydron + diphosphate(3-) | cytosol | - | JPFOGHPK_04930 or JPFOGHPK_03447 | -
NTPTP2: Nucleoside triphosphate tripolyhydrolase | GTP(4-) + H2O → guanosine + triphosphate(4-) | cytosol | - | JPFOGHPK_04999 | -
GSNK: guanosine kinase | ATP(4-) + guanosine → ADP(3-) + guanosine 5'-monophosphate(2-) + hydron | cytosol | 2.7.1.73 | JPFOGHPK_00168 | -
NTP3: nucleoside-triphosphatase (GTP) | GTP(4-) + H2O → GDP(3-) + hydron + phosphate | cytosol | 3.6.1.15, 3.6.1.5, 3.6.5.1 | JPFOGHPK_04532 or JPFOGHPK_04776 or JPFOGHPK_03526 or JPFOGHPK_04112 or JPFOGHPK_02498 or JPFOGHPK_04544 | -
GUAC: guanylate cyclase | GTP(4-) → 3',5'-cyclic GMP(1-) + diphosphate(3-) | cytosol | 4.6.1.1, 4.6.1.2 | - | -
PDE4: 3',5'-cyclic-nucleotide phosphodiesterase | 3',5'-cyclic GMP(1-) + H2O → guanosine 5'-monophosphate(2-) + hydron | cytosol | 3.1.4.17, 3.1.4.35 | JPFOGHPK_01359 | -
DGUNC: diguanylate cyclase | 2 GTP(4-) → c-di-GMP(2-) + 2 diphosphate(3-) | cytosol | - | JPFOGHPK_01283 or JPFOGHPK_01612 or JPFOGHPK_01389 or JPFOGHPK_00832 | -
INSH: Inosine hydrolase | H2O + inosine → hypoxanthine + D-ribofuranose | cytosol | 3.2.2.1, 3.2.2.2, 3.2.2.8 | JPFOGHPK_04856 | -
ADPT: adenine phosphoribosyltransferase | adenine + 5-O-phosphonato-alpha-D-ribofuranosyl diphosphate(5-) → adenosine 5'-monophosphate(2-) + diphosphate(3-) | cytosol | 2.4.2.7, 2.4.2.8 | JPFOGHPK_05302 | -
NTD7: 5'-nucleotidase (AMP) | adenosine 5'-monophosphate(2-) + H2O → adenosine + phosphate | cytosol | 3.1.3.5 | JPFOGHPK_03485 or JPFOGHPK_02704 or JPFOGHPK_00344 | -
ADNK1: adenosine kinase | adenosine + ATP(4-) → ADP(3-) + adenosine 5'-monophosphate(2-) + hydron | cytosol | 2.7.1.20, 2.7.1.74 | JPFOGHPK_00165 | -
AMPN: AMP nucleosidase | adenosine 5'-monophosphate(2-) + H2O → adenine + D-ribofuranose 5-phosphate(2-) | cytosol | 3.2.2.4 | JPFOGHPK_01920 | -
XTSNH: Xanthosine hydrolase | H2O + xanthosine → D-ribofuranose + 7H-xanthine | cytosol | 3.2.2.1 | JPFOGHPK_04856 | -
NDP7: nucleoside-diphosphatase (UDP) | H2O + UDP(3-) → hydron + phosphate + uridine 5'-monophosphate(2-) | cytosol | 3.1.3.2, 3.6.1.5, 3.6.1.6 | JPFOGHPK_02473 | -
__Ecoli_panGEMs__RNDR4: Ribonucleoside-diphosphate reductase (UDP) | Reduced thioredoxin + UDP(3-) → Oxidized thioredoxin + dUDP(3-) + H2O | cytosol | - | (JPFOGHPK_02306 and (JPFOGHPK_04048 and JPFOGHPK_04047)) or ((JPFOGHPK_04048 and JPFOGHPK_04047) and JPFOGHPK_03627) | -
__Ecoli_panGEMs__RNDR4b: Ribonucleoside-diphosphate reductase (UDP) (glutaredoxin) | Glutaredoxin (reduced) + UDP(3-) → Glutaredoxin (oxidized) + dUDP(3-) + H2O | cytosol | - | (JPFOGHPK_00569 and (JPFOGHPK_03574 and JPFOGHPK_03573)) or ((JPFOGHPK_03574 and JPFOGHPK_03573) and JPFOGHPK_02477) or ((JPFOGHPK_03574 and JPFOGHPK_03573) and JPFOGHPK_01472) or ((JPFOGHPK_03574 and JPFOGHPK_03573) and JPFOGHPK_00865) | -
AP5AH: Ap5A hydrolase | P(1),P(5)-bis(5'-adenosyl) pentaphosphate(5-) + H2O → ADP(3-) + ATP(4-) + 2 hydron | cytosol | 3.6.1.61 | JPFOGHPK_04879 | -
NTPP6: Nucleoside triphosphate pyrophosphorylase (atp) | ATP(4-) + H2O → adenosine 5'-monophosphate(2-) + hydron + diphosphate(3-) | cytosol | 3.6.1.8, 3.6.1.9 | JPFOGHPK_03447 or JPFOGHPK_00673 | -
ADNCYC: adenylate cyclase | ATP(4-) → 3',5'-cyclic AMP(1-) + diphosphate(3-) | cytosol | 4.6.1.1 | JPFOGHPK_02279 | -
PDE1: 3',5'-cyclic-nucleotide phosphodiesterase | 3',5'-cyclic AMP(1-) + H2O → adenosine 5'-monophosphate(2-) + hydron | cytosol | 3.1.4.17, 3.1.4.53 | JPFOGHPK_01359 or JPFOGHPK_03058 | -
GP4GH: Gp4G hydrolase | P(1),P(4)-bis(5'-guanosyl) tetraphosphate(4-) + H2O → 2 GDP(3-) + 2 hydron | cytosol | - | JPFOGHPK_04879 | -
NTP3pp: nucleoside-triphosphatase (GTP) (periplasm) | GTP(4-) + H2O → GDP(3-) + hydron + phosphate | periplasm | 3.6.1.15, 3.6.1.5, 3.6.5.1 | JPFOGHPK_00797 | -
NTD8pp: 5'-nucleotidase (dGMP) | 2'-deoxyguanosine 5'-monophosphate(2-) + H2O → 2'-deoxyguanosine + phosphate | periplasm | 3.1.3.5, 3.1.3.89 | JPFOGHPK_04407 or JPFOGHPK_00171 | -
23PDE2pp: 2',3'-cyclic-nucleotide phosphodiesterase (UMP) (periplasm) | 2',3'-cyclic UMP(1-) + H2O → 3'-UMP(2-) + hydron | periplasm | 3.1.4.16 | JPFOGHPK_04592 | -
3NTD2pp: 3'-nucleotidase (UMP) (periplasm) | 3'-UMP(2-) + H2O → phosphate + uridine | periplasm | 3.1.3.6 | JPFOGHPK_04592 or JPFOGHPK_05218 | -
23PDE4pp: 2',3'-cyclic-nucleotide phosphodiesterase (CMP) (periplasm) | 2',3'-cyclic CMP(1-) + H2O → 3'-CMP(2-) + hydron | periplasm | 3.1.4.16 | JPFOGHPK_04592 | -
3NTD4pp: 3'-nucleotidase (CMP) (periplasm) | 3'-CMP(2-) + H2O → cytidine + phosphate | periplasm | 3.1.3.6 | JPFOGHPK_04592 or JPFOGHPK_05218 or JPFOGHPK_05218 | -
23PDE9pp: 2',3'-cyclic-nucleotide phosphodiesterase (GMP) (periplasm) | 2',3'-cyclic GMP(1-) + H2O → guanosine 3'-monophosphate(2-) + hydron | periplasm | 3.1.4.16 | JPFOGHPK_04592 | -
3NTD9pp: 3'-nucleotidase (GMP) (periplasm) | guanosine 3'-monophosphate(2-) + H2O → guanosine + phosphate | periplasm | 3.1.3.6 | JPFOGHPK_04592 or JPFOGHPK_05218 | -
NTD10pp: 5'-nucleotidase (XMP) | H2O + 5'-xanthylate(2-) → phosphate + xanthosine | periplasm | 3.1.3.5 | JPFOGHPK_04407 or JPFOGHPK_00171 | -
NTD1pp: 5'-nucleotidase (dUMP) | dUMP(2-) + H2O → 2'-deoxyuridine + phosphate | periplasm | 3.1.3.5, 3.1.3.89 | JPFOGHPK_00171 or JPFOGHPK_04407 | -
NTD2pp: 5'-nucleotidase (UMP) | H2O + uridine 5'-monophosphate(2-) → phosphate + uridine | periplasm | 3.1.3.5 | JPFOGHPK_04407 or JPFOGHPK_00171 or JPFOGHPK_05218 | -
NTD3pp: 5'-nucleotidase (dCMP) | 2'-deoxycytosine 5'-monophosphate(2-) + H2O → 2'-deoxycytidine + phosphate | periplasm | 3.1.3.5, 3.1.3.89 | JPFOGHPK_00171 or JPFOGHPK_04407 | -
NTD4pp: 5'-nucleotidase (CMP) | cytidine 5'-monophosphate(2-) + H2O → cytidine + phosphate | periplasm | 3.1.3.5, 3.1.3.91 | JPFOGHPK_00171 or JPFOGHPK_04407 or JPFOGHPK_05218 | -
NTD5pp: 5'-nucleotidase (dTMP) | dTMP(2-) + H2O → phosphate + thymidine | periplasm | 3.1.3.35, 3.1.3.5, 3.1.3.89 | JPFOGHPK_04407 or JPFOGHPK_00171 | -
NTD6pp: 5'-nucleotidase (dAMP) | 2'-deoxyadenosine 5'-monophosphate(2-) + H2O → 2'-deoxyadenosine + phosphate | periplasm | 3.1.3.5, 3.1.3.89 | JPFOGHPK_00171 or JPFOGHPK_04407 | -
NTD7pp: 5'-nucleotidase (AMP) | adenosine 5'-monophosphate(2-) + H2O → adenosine + phosphate | periplasm | 3.1.3.5 | JPFOGHPK_00171 or JPFOGHPK_04407 or JPFOGHPK_05218 | -
NTD9pp: 5'-nucleotidase (GMP) | guanosine 5'-monophosphate(2-) + H2O → guanosine + phosphate | periplasm | 3.1.3.5 | JPFOGHPK_00171 or JPFOGHPK_04407 or JPFOGHPK_05218 | -
NTD12pp: 5'-nucleotidase (dIMP) (periplasm) | 2'-deoxyinosine 5'-phosphate(2-) + H2O → 2'-deoxyinosine + phosphate | periplasm | - | JPFOGHPK_00171 or JPFOGHPK_04407 | -
23PDE7pp: 2',3'-cyclic-nucleotide phosphodiesterase (AMP) (periplasm) | 2',3'-cyclic AMP(1-) + H2O → 3'-AMP(2-) + hydron | periplasm | 3.1.4.16 | JPFOGHPK_04592 | -
3NTD7pp: 3'-nucleotidase (AMP) (periplasm) | 3'-AMP(2-) + H2O → adenosine + phosphate | periplasm | 3.1.3.6 | JPFOGHPK_04592 or JPFOGHPK_05218 | -
NTD11pp: 5'-nucleotidase (IMP) | H2O + IMP(2-) → inosine + phosphate | periplasm | 3.1.3.5, 3.1.3.99 | JPFOGHPK_00171 or JPFOGHPK_04407 | -
LDGUNPD: linear diguanylate phosphodiesterase | pGpG(3-) + H2O → 2 guanosine 5'-monophosphate(2-) + hydron | cytosol | - | JPFOGHPK_01231 | -

Genes: JPFOGHPK_02038, JPFOGHPK_05115, JPFOGHPK_04959, JPFOGHPK_00165, JPFOGHPK_03741, JPFOGHPK_02239, JPFOGHPK_04808, JPFOGHPK_04810, JPFOGHPK_00934, JPFOGHPK_02473, JPFOGHPK_04930, JPFOGHPK_03447, JPFOGHPK_04999, JPFOGHPK_03887, JPFOGHPK_03627, JPFOGHPK_04048, JPFOGHPK_04047, JPFOGHPK_02306, JPFOGHPK_03369, JPFOGHPK_01117, JPFOGHPK_00168, JPFOGHPK_03485, JPFOGHPK_04799, JPFOGHPK_00344, JPFOGHPK_03993, JPFOGHPK_00733, JPFOGHPK_05008, JPFOGHPK_03817, JPFOGHPK_02704, JPFOGHPK_05302, JPFOGHPK_01442, JPFOGHPK_02412, JPFOGHPK_03330, JPFOGHPK_02441, JPFOGHPK_00898, JPFOGHPK_02706, JPFOGHPK_03056, JPFOGHPK_01920, JPFOGHPK_04031, JPFOGHPK_01578, JPFOGHPK_00673, JPFOGHPK_02857, JPFOGHPK_04142, JPFOGHPK_02037, JPFOGHPK_05187, JPFOGHPK_00313, JPFOGHPK_04879, JPFOGHPK_02279, JPFOGHPK_04532, JPFOGHPK_04776, JPFOGHPK_03526, JPFOGHPK_04112, JPFOGHPK_02498, JPFOGHPK_04544, JPFOGHPK_00797, JPFOGHPK_04407, JPFOGHPK_00171, JPFOGHPK_00569, JPFOGHPK_03574, JPFOGHPK_03573, JPFOGHPK_02477, JPFOGHPK_00865, JPFOGHPK_01472, JPFOGHPK_04592, JPFOGHPK_05218, JPFOGHPK_03256, JPFOGHPK_04856, JPFOGHPK_01681, JPFOGHPK_03347, JPFOGHPK_03346, JPFOGHPK_03345, JPFOGHPK_02448, JPFOGHPK_01359, JPFOGHPK_03058, JPFOGHPK_04820, JPFOGHPK_04138, JPFOGHPK_04139, JPFOGHPK_01283, JPFOGHPK_01612, JPFOGHPK_01389, JPFOGHPK_00832, JPFOGHPK_00816, JPFOGHPK_01231, JPFOGHPK_04252, JPFOGHPK_00362, JPFOGHPK_04614, JPFOGHPK_04613, JPFOGHPK_03318, JPFOGHPK_00815, JPFOGHPK_01391, JPFOGHPK_01668, JPFOGHPK_00818, JPFOGHPK_04499, JPFOGHPK_00817, JPFOGHPK_00814, JPFOGHPK_00819, GAP